ADP-L-glycero-beta-D-manno-heptose biosynthesis in Dyadobacter sp. SG02
Subsystem of Dyadobacter_sp_SG02 (AuReMe/HoloInteract), a genome-scale metabolic model of Dyadobacter sp. SG02. It holds 3 reactions and 4 genes.

1. D-sedoheptulose 7-phosphate isomerase
   D-sedoheptulose 7-phosphate => D-glycero-D-manno-heptose 7-phosphate  (cytosol)
   Genes: (BMW93_RS12550) or (BMW93_RS22470)

2. D-glycero-beta-D-manno-heptose 1-phosphate adenylyltransferase
   H+ + D-glycero-β-D-manno-heptose 1-phosphate + ATP => ADP-D-glycero-β-D-manno-heptose + diphosphate  (cytosol)
   Genes: BMW93_RS20390

3. ADP-glyceromanno-heptose 6-epimerase
   ADP-D-glycero-β-D-manno-heptose => ADP-L-glycero-β-D-manno-heptose  (cytosol)
   Genes: BMW93_RS16095

Genes: BMW93_RS16095, BMW93_RS12550, BMW93_RS22470, BMW93_RS20390